EMBL GEMs Clostridium bolteae 90A9: Energy Metabolism
Organism: Clostridium bolteae 90A9
9 reactions and 16 genes.
The model file names no subsystems; reactions are grouped by the subsystem or pathway that their identifiers have in BiGG, VMH, KEGG or MetaCyc, so a group may be only a fragment of its pathway.

1. Menaquinone:FAD oxidoreductase
   FADH2 + Menaquinone 8 => FAD + Menaquinol 8  (cytosol)
   Genes: HMPREF1085_RS28060 [WP_002565258_1] and etfB [WP_002577038_1] and HMPREF1085_RS20900 [WP_002577039_1]

2. Quinon:iron(III) oxidoreductase
   2 Fe3+ [extracellular space] + Ubiquinol [cytosol] => 2 Fe2+ [extracellular space] + 2 H+ [extracellular space] + Ubiquinone [cytosol]

3. NADH dehydrogenase
   3 H+ [cytosol] + NADH [cytosol] + Ubiquinone [cytosol] => NAD+ [cytosol] + 2 H+ [extracellular space] + Ubiquinol [cytosol]
   Genes: nuoF [WP_002568574_1] or nuoE [WP_002568593_1] or HMPREF1085_RS13915 [WP_002575935_1] or HMPREF1085_RS19860 [WP_002576876_1]

4. Succinate dehydrogenase cytochrome b
   FADH2 + Ubiquinone => FAD + Ubiquinol  (cytosol)
   Genes: HMPREF1085_RS01020 [WP_002573864_1] or HMPREF1085_RS17150 [WP_002576454_1]

5. Ferredoxin NADH linked hydrogenase
   3 H+ + NADH + Ferredoxin (reduced form 4:2) => 2 H2 + NAD+ + Ferredoxin (oxidized form 4:2)  (cytosol)
   Genes: (nuoF [WP_002568574_1] and HMPREF1085_RS13895 [WP_002575932_1] and HMPREF1085_RS13915 [WP_002575935_1]) or (HMPREF1085_RS14605 [WP_002568891_1] and HMPREF1085_RS13895 [WP_002575932_1] and HMPREF1085_RS15235 [WP_002576149_1])

6. Ferredoxin NADPH linked hydrogenase
   2 H2 + NADP+ + Ferredoxin (oxidized form 4:2) <=> 3 H+ + NADPH + Ferredoxin (reduced form 4:2)  (cytosol)
   Genes: nuoF [WP_002568574_1] and HMPREF1085_RS13895 [WP_002575932_1] and HMPREF1085_RS13915 [WP_002575935_1]

7. NAD:FAD oxidoreductase
   FADH2 + 2 NAD+ + Ferredoxin (reduced form 4:2) <=> FAD + 2 NADH + Ferredoxin (oxidized form 4:2)  (cytosol)
   Genes: etfB [WP_002577038_1] and HMPREF1085_RS20900 [WP_002577039_1]

8. Rubredoxin oxidoreductase
   NADH + 2 Rubredoxin oxidized => H+ + NAD+ + 2 Rubredoxin reduced  (cytosol)
   Genes: (rd [WP_002574973_1] and HMPREF1085_RS21385 [WP_002577115_1]) or (HMPREF1085_RS19390 [WP_002576805_1] and HMPREF1085_RS21385 [WP_002577115_1])

9. Rubredoxin oxygen reductase
   4 H+ + O2 + 4 Rubredoxin reduced => 2 H2O + 4 Rubredoxin oxidized  (cytosol)
   Genes: (HMPREF1085_RS03675 [WP_002574275_1] and rd [WP_002574973_1]) or (HMPREF1085_RS03675 [WP_002574275_1] and HMPREF1085_RS19390 [WP_002576805_1])

Genes: HMPREF1085_RS28060, etfB, HMPREF1085_RS20900, nuoF, HMPREF1085_RS13895, HMPREF1085_RS13915, HMPREF1085_RS14605, HMPREF1085_RS15235, nuoE, HMPREF1085_RS19860, rd, HMPREF1085_RS21385, HMPREF1085_RS19390, HMPREF1085_RS03675, HMPREF1085_RS01020, HMPREF1085_RS17150